Pyrimidine synthesis in Prevotella ruminicola 23
Subsystem of AGORA 1.03 Prevotella ruminicola 23, a genome-scale metabolic model of Prevotella ruminicola 23. It holds 24 reactions and 18 genes.

reaction | equation | compartment | EC | gene rule | PMID
CBPS: Carbamoyl-Phosphate Synthase (Glutamine-Hydrolysing) | 2 ATP + L-glutamine + H2O + Bicarbonate → 2 ADP + Carbamoyl phosphate + L-glutamate(1-) + 2 H+ + phosphate | cytosol | 6.3.5.5 | 264731.4.peg.854 or 264731.4.peg.855 or 264731.4.peg.986 | -
ASPCT: aspartate carbamoyltransferase | L-aspartate(1-) + Carbamoyl phosphate → N-Carbamoyl-L-aspartate + H+ + phosphate | cytosol | 2.1.3.2 | 264731.4.peg.610 | -
DHORTS: Dihydroorotase | (S)-dihydroorotate + H2O ⇌ N-Carbamoyl-L-aspartate + H+ | cytosol | 3.5.2.3 | 264731.4.peg.1569 | -
CTPS2: CTP Synthase (Glutamine) | ATP + L-glutamine + H2O + UTP → ADP + CTP + L-glutamate(1-) + 2 H+ + phosphate | cytosol | 6.3.4.2 | 264731.4.peg.1919 | -
DHORD2: dihydoorotic acid dehydrogenase (quinone8) | (S)-dihydroorotate + Ubiquinone-8 → Orotate + Ubiquinol-8 | cytosol | - | 264731.4.peg.518 or 264731.4.peg.519 | -
OROTPT: Orotidine-5-phosphate pyrophosphate phosphoribosyltransferase | Orotate + 5-Phospho-alpha-D-ribose 1-diphosphate → Orotidine 5-phosphate + Diphosphate | cytosol | - | 264731.4.peg.2322 | -
OMPDC: Orotidine-5-Phosphate Decarboxylase | H+ + Orotidine 5-phosphate → CO2 + UMP | cytosol | 4.1.1.23 | 264731.4.peg.682 | -
DHORD5: dihydroorotic acid (menaquinone-8) | (S)-dihydroorotate + Menaquinone 8 → Menaquinol 8 + Orotate | cytosol | - | 264731.4.peg.518 or 264731.4.peg.519 | -
TMDK2: thymidine kinase GTPThymidine | GTP + Thymidine → dTMP + GDP + H+ | cytosol | - | - | -
URIK1: Uridine Kinase (ATP:Uridine) | ATP + Uridine → ADP + H+ + UMP | cytosol | 2.7.1.213, 2.7.1.48 | g.559.peg.846 or (g.559.peg.1648 or g.559.peg.1249) | -
URIK10: cytidine kinase (dCTP:Cytidine) | Cytidine + dCTP → CMP + dCDP + H+ | cytosol | - | g.559.peg.846 | -
URIK11: cytidine kinase (dUTP:Cytidine) | Cytidine + dUTP → CMP + dUDP + H+ | cytosol | - | g.559.peg.846 | -
URIK12: cytidine kinase (dATP:Cytidine) | Cytidine + dATP → CMP + dADP + H+ | cytosol | - | g.559.peg.846 | -
URIK13: cytidine kinase (dGTP:Cytidine) | Cytidine + dGTP → CMP + dGDP + H+ | cytosol | - | g.559.peg.846 | -
URIK14: cytidine kinase (dTTP:Cytidine) | Cytidine + dTTP → CMP + dTDP + H+ | cytosol | - | g.559.peg.846 | -
URIK2: uridine kinase (GTP:Uridine) | GTP + Uridine → GDP + H+ + UMP | cytosol | 2.7.1.48 | g.559.peg.846 or (g.559.peg.1249 or g.559.peg.1648) | -
URIK3: Urik3 | ITP(3-) + Uridine → H+ + IDP(3-) + UMP | cytosol | 2.7.1.48 | g.559.peg.846 or (g.559.peg.1648 or g.559.peg.1249) | -
URIK4: uridine kinase (UTP:Uridine) | Uridine + UTP → H+ + UDP + UMP | cytosol | - | g.559.peg.846 | -
URIK5: uridine kinase (dCTP:Uridine) | dCTP + Uridine → dCDP + H+ + UMP | cytosol | - | g.559.peg.846 | -
URIK6: uridine kinase (dUTP:Uridine) | dUTP + Uridine → dUDP + H+ + UMP | cytosol | - | g.559.peg.846 | -
URIK7: uridine kinase (dATP:Uridine) | dATP + Uridine → dADP + H+ + UMP | cytosol | - | g.559.peg.846 | -
URIK8: uridine kinase (dGTP:Uridine) | dGTP + Uridine → dGDP + H+ + UMP | cytosol | - | g.559.peg.846 | -
URIK9: uridine kinase (dTTP:Uridine) | dTTP + Uridine → dTDP + H+ + UMP | cytosol | - | g.559.peg.846 | -
YUMPS: yUMP synthetase | alpha-D-Ribose 5-phosphate + uracil ⇌ H2O + Pseudouridine 5-phosphate | cytosol | - | (g.559.peg.409 and g.559.peg.400) or (unknown gene and g.559.peg.2666 and unknown genes and g.559.peg.1230 and g.559.peg.1982) | -